3-hydroxypropanoate/4-hydroxybutanate cycle in Alistipes putredinis DSM 17216
Subsystem of Generated by homology with MetaCyc database (JunGeng/Microbiota-D3), a genome-scale metabolic model of Alistipes putredinis DSM 17216. It holds 4 reactions and 5 genes.

1. malonic semialdehyde reductase;malonate semialdehyde reductase;3-hydroxypropionate:NADP+ oxidoreductase, EC 1.1.1.298
   3-oxopropanoate + NADPH + H+ -> 3-hydroxypropanoate + NADP+  (system)
   Genes: ALIPUT_RS08645

2. propionyl-CoA carboxylase;propionyl CoA carboxylase, EC 6.4.1.3
   ATP + hydrogencarbonate + propanoyl-CoA <-> ADP + (S)-methylmalonyl-CoA + H+ + phosphate  (system)
   Genes: ALIPUT_RS01670

3. methylmalonyl-CoA epimerase;DL-methylmalonyl-CoA racemase;methylmalonyl CoA epimerase, EC 5.1.99.1
   (R)-methylmalonyl-CoA <-> (S)-methylmalonyl-CoA  (system)
   Genes: mce

4. methylmalonyl-CoA mutase, EC 5.4.99.2
   (R)-methylmalonyl-CoA <-> succinyl-CoA  (system)
   Genes: ALIPUT_RS11690 or scpA